One subsystem of AGORA2 Mycobacterium avium subsp paratuberculosis S5, a genome-scale metabolic model of Mycobacterium avium subsp paratuberculosis S5, version 2.01: 3 reactions and 4 genes.
Reactions are grouped by the subsystem they have in other AGORA2 strains.

1. 2-Isopentenyl-diphosphate:ATP delta2-isopentenyltransferase
   ATP + Dimethylallyl diphosphate + H+ <=> Isopentenyladenosine-5-triphosphate + Diphosphate  (cytoplasm)
   Genes: WP_003875606.1 or WP_003875509.1 or D522_RS02475

2. O-Acetyl-L-serine acetate-lyase (adding N6-substituted adenine)
   O-Acetyl-L-serine + trans-Zeatin <=> Acetate + H+ + Lupinate  (cytoplasm)
   Genes: WP_003878128.1

3. 2-Isopentenyl-diphosphate:ADP delta2-isopentenyltransferase
   ADP + Dimethylallyl diphosphate + H+ <=> Isopnetenyladenosine-5-diphosphate + Diphosphate  (cytoplasm)
   Genes: D522_RS02475 or WP_003875606.1 or WP_003875509.1

Genes: WP_003875606.1, WP_003875509.1, D522_RS02475, WP_003878128.1

Subsystem: Zeatin biosynthesis